One subsystem of Model Exported from COBRA Toolbox (jensenlab/BacterAI), a genome-scale metabolic model of an organism or community that the file does not name: 11 reactions and 12 genes.
The model file names no subsystems; reactions are grouped by the subsystem or pathway that their identifiers have in BiGG, VMH, KEGG or MetaCyc, so a group may be only a fragment of its pathway.

- ATP + Galactose -> ADP + H+ + D-Galactose 1-phosphate in the cytosol. ATP:D-galactose 1-phosphotransferase (EC 2.7.1.6), encoded by SSO_Gap2.
- UDP-glucose + D-Galactose 1-phosphate <-> UDP-galactose + Glucose-1-phosphate in the cytosol. UDPglucose:alpha-D-galactose-1-phosphate uridylyltransferase (EC 2.7.7.12), encoded by DK181_RS04020.
- UDP-galactose <-> UDP-glucose in the cytosol. UDPglucose 4-epimerase (EC 5.1.3.2), encoded by DK181_RS04025.
- UDP-galactose <-> UDP-alpha-D-galactofuranose in the cytosol. UDP-D-galactopyranose furanomutase (EC 5.4.99.9), encoded by DK181_RS05630.
- H2O + Raffinose -> D-Fructose + Melibiose in the cytosol. Raffinose fructohydrolase (EC 3.2.1.26), encoded by DK181_RS02200.
- H2O + Lactose-6-phosphate -> D-Glucose + 6-Phospho-D-galactose in the cytosol. Lactose 6-phosphate 6-phosphogalactohydrolase (EC 3.2.1.85), encoded by DK181_RS04105.
- 6-Phospho-D-galactose <-> D-Tagatose 6-phosphate in the cytosol. D-Galactose 6-phosphate ketol-isomerase (EC 5.3.1.26), encoded by DK181_RS04075 and DK181_RS04080.
- ATP + D-Tagatose 6-phosphate -> ADP + H+ + D-Tagatose 1,6-biphosphate in the cytosol. ATP:D-tagatose-6-phosphate 1-phosphotransferase (EC 2.7.1.11), encoded by DK181_RS06600.
- D-Tagatose 1,6-biphosphate -> Glycerone-phosphate + Glyceraldehyde3-phosphate in the cytosol. D-Tagatose 1,6-bisphosphate triosephosphate lyase (EC 4.1.2.40), encoded by DK181_RS04085.
- H2O + Stachyose -> D-Fructose + Manninotriose in the cytosol. Stachyose fructohydrolase (EC 3.2.1.26), encoded by DK181_RS02200.
- H2O + Sucrose -> D-Glucose + D-Fructose in the cytosol. alpha-D-Glucoside glucohydrolase (EC 3.2.1.26, 3.2.1.20), encoded by DK181_RS02200 or DK181_RS03810 or DK181_RS06480.

Subsystem: Galactose metabolism